One subsystem of AGORA2 Escherichia coli DEC9A, a genome-scale metabolic model of Escherichia coli DEC9A, version 2.01: 13 reactions and 11 genes.

1. ATP:Pantothenate 4-Phosphotransferase, EC 2.7.1.33
   ATP + pantetheine ⇌ ADP + H+ + Pantetheine 4-phosphate  (cytosol)
   Genes: 868175.3.4901_7.peg

2. Phosphopantetheine Adenylyltransferase (Ec 2.7.7.3)
   ATP + H+ + Pantetheine 4-phosphate → Dephospho-CoA + Diphosphate  (cytosol)
   Genes: 868175.3.4743_15.peg

3. Dephospho Coenzyme A Kinase, EC 2.7.1.24
   ATP + Dephospho-CoA → ADP + CoA + H+  (cytosol)
   Genes: 868175.3.139_12.peg

4. 2 dehydropantoate formaldehyde lyase 3 methyl 2 oxobutanoate forming
   2-Dehydropantoate ⇌ 3-methyl-2-oxobutanoate + formaldehyde  (cytosol)
   Genes: BF03_RS02520

5. 3-methyl-2-oxobutanoate hydroxymethyltransferase, EC 2.1.2.11
   3-methyl-2-oxobutanoate + H2O + 5,10-Methylenetetrahydrofolate → 2-Dehydropantoate + 5,6,7,8-Tetrahydrofolate  (cytosol)
   Genes: 868175.3.171.peg

6. 2-dehydropantoate 2-reductase, EC 1.1.1.169
   2-Dehydropantoate + H+ + NADPH → NADP+ + (R)-Pantoate  (cytosol)
   Genes: 868175.3.540.peg

7. pantothenate synthase, EC 6.3.2.1
   beta-alanine + ATP + (R)-Pantoate → AMP + H+ + (R)-Pantothenate + Diphosphate  (cytosol)
   Genes: 868175.3.170.peg

8. Pantothenate Kinase, EC 2.7.1.33
   ATP + (R)-Pantothenate → D-4-Phosphopantothenate + ADP + H+  (cytosol)
   Genes: 868175.3.4901_7.peg

9. Phosphopantothenate-Cysteine Ligase, EC 6.3.2.-, 6.3.2.5
   D-4-Phosphopantothenate + ATP + L-cysteine → N-((R)-4-Phosphopantothenoyl)-L-cysteine + AMP + H+ + Diphosphate  (cytosol)
   Genes: BF03_RS03475

10. Phosphopantothenoylcysteine Decarboxylase, EC 4.1.1.36
   N-((R)-4-Phosphopantothenoyl)-L-cysteine + H+ → CO2 + Pantetheine 4-phosphate  (cytosol)
   Genes: 868175.3.4738.peg

11. (R)-4-Phosphopantothenate:L-Cysteine Ligase Ec:6.3.2.5
   D-4-Phosphopantothenate + CTP + L-cysteine → N-((R)-4-Phosphopantothenoyl)-L-cysteine + CMP + H+ + Diphosphate  (cytosol)
   Genes: 868175.3.4738.peg

12. acyl-carrier protein synthase, EC 2.7.8.7
   apoprotein + CoA → acyl carrier protein + H+ + adenosine 3,5-bismonophosphate(4-)  (cytosol)
   Genes: BF03_RS10320

13. [acyl-carrier-protein] phosphodiesterase, EC 3.1.4.14
   acyl carrier protein + H2O → apoprotein + H+ + Pantetheine 4-phosphate  (cytosol)
   Genes: BF03_RS22455

Subsystem: CoA synthesis